One subsystem of Lactobacillus rhamnosus strain Lrh45 (Tjmoutinho/Lactobacillus), a genome-scale metabolic model of Lacticaseibacillus rhamnosus: 6 reactions and 1 gene.
The model file names no subsystems; reactions are grouped by the subsystem or pathway that their identifiers have in BiGG, VMH, KEGG or MetaCyc, so a group may be only a fragment of its pathway.

1. Hexanoyl-CoA:acetyl-CoA C-acyltransferase, EC 2.3.1.16
   Acetyl-CoA + Hexanoyl-CoA ⇌ CoA + 3-Oxooctanoyl-CoA  (cytosol)
   Genes: 47715_._174_._peg_._3689

2. Octanoyl-CoA:acetyl-CoA C-acyltransferase, EC 2.3.1.16
   Acetyl-CoA + Octanoyl-CoA ⇌ CoA + 3-Oxodecanoyl-CoA  (cytosol)
   Genes: 47715_._174_._peg_._3689

3. myristoyl-CoA:acetylCoA C-myristoyltransferase, EC 2.3.1.155, 2.3.1.16
   Acetyl-CoA + Myristoyl-CoA ⇌ CoA + 3-Oxopalmitoyl-CoA  (cytosol)
   Genes: 47715_._174_._peg_._3689

4. Decanoyl-CoA:acetyl-CoA C-acyltransferase, EC 2.3.1.16
   Acetyl-CoA + Decanoyl-CoA ⇌ CoA + 3-Oxododecanoyl-CoA  (cytosol)
   Genes: 47715_._174_._peg_._3689

5. butanoyl-CoA:acetyl-CoA C-butanoyltransferase, EC 2.3.1.16, 2.3.1.9
   Acetyl-CoA + Butyryl-CoA ⇌ CoA + 3-Oxohexanoyl-CoA  (cytosol)
   Genes: 47715_._174_._peg_._3689 or 47715_._174_._peg_._3689

6. Lauroyl-CoA:acetyl-CoA C-acyltransferase, EC 2.3.1.16
   Acetyl-CoA + Lauroyl-CoA ⇌ CoA + 3-Oxotetradecanoyl-CoA  (cytosol)
   Genes: 47715_._174_._peg_._3689

Subsystem: Fatty acid elongation